Phosphatidylethanolamine Biosynthesis PE(18:3(10,12,15)-OH(9)/16:0) (SMP0127311, PW128930)

Organism: Homo sapiens
Category: Metabolite Pathway / Metabolic

Reactions among these elements:
1. Ethanolamine + Adenosine triphosphate => O-Phosphoethanolamine + Adenosine diphosphate + Hydrogen Ion; catalysed by Choline/ethanolamine kinase (CHKA)
2. Cytidine triphosphate + O-Phosphoethanolamine => Pyrophosphate + CDP-ethanolamine; catalysed by Ethanolamine-phosphate cytidylyltransferase (PCYT2)

Proteins:
Choline/ethanolamine kinase (CHKB, Q9Y259); Ethanolamine-phosphate cytidylyltransferase (PCYT2, Q99447); PhosphatidylSerine SYnthase; Choline/EthanolaminePhosphoTransferase

Genes in the diagram:
CHKA, PTDSS1, PISD, CEPT1

Metabolites:
Adenosine diphosphate; Adenosine triphosphate; Carbon dioxide; CDP-ethanolamine; Choline; Cytidine monophosphate; Cytidine triphosphate; Ethanolamine; Hydrogen Ion; L-Serine; O-Phosphoethanolamine; Phosphatidylcholine; Pyrophosphate

Summary:
Phosphatidylethanolamines (PE) are a class of phospholipids that incorporate a phosphoric acid headgroup into a diacylglycerol backbone. They are the second most abundant phospholipid in eukaryotic cell membranes, and contrary to phosphatidylcholine, it is concentrated with phosphatidylserine in the cell membrane's inner leaflet. In Homo sapiens, there exist two phosphatidylethanolamine biosynthesis pathways. In the visualization, all enzymes that are dark green in colour are membrane-localized. The first pathway synthesizes phosphatidylethanolamine from ethanolamine via the Kennedy pathway. First, the cytosol-localized enzyme choline/ethanolamine kinase catalyzes the conversion of choline into phosphocholine. Second, choline-phosphate cytidylyltransferase, localized to the endoplasmic reticulum membrane, catalyzes the conversion of phosphocholine to CDP-choline. Last, choline/ethanolaminephosphotransferase catalyzes phosphatidylcholine biosynthesis from CDP-choline. It requires either magnesium or manganese ions as cofactors. Phosphatidylethanolamine is also synthesized from phosphatidylserine at the mitochondrial inner membrane by phosphatidylserine decarboxylase. Phosphatidylserine, itself, is synthesized using a base-exchange reaction with phosphatidylcholine. This reaction is catalyzed by phosphatidylserine synthase which is located in the endoplasmic reticulum membrane.

References:
PMID 22791820, PMID 10893425, PMID 19915674, PMID 1618328, PMID 16554811, PMID 15489334, PMID 9083101, PMID 14702039